Cecum.out.p_ctg.gfa.seq.fa.len.circular.fa.120 (ParkinsonLab/ChickenGIT_modeling): formaldehyde assimilation II (assimilatory RuMP Cycle)
Organism: an organism or community that the file does not name
21 reactions and 3 genes.

1. ATP:Sedoheptulose 7-phosphate 1-phosphotransferase, EC 2.7.1.11
   ATP + Sedoheptulose7-phosphate -> H+ + ADP + Sedoheptulose 1,7-bisphosphate  (cytosol)
   Genes: Cecum_out_p_ctg_gfa_seq_fa_len_circular__1662609_1661479

2. Sedoheptulose 1,7-bisphosphate D-glyceraldehyde-3-phosphate-lyase, EC 4.1.2.13, 4.1.2.7
   Sedoheptulose 1,7-bisphosphate <-> Glycerone-phosphate + D-Erythrose4-phosphate  (cytosol)
   Genes: Cecum_out_p_ctg_gfa_seq_fa_len_circular__1466654_1467574

3. D-fructose-1,6-bisphosphate D-glyceraldehyde-3-phosphate-lyase (glycerone-phosphate-forming), EC 4.1.2.13, 4.1.2.7
   D-fructose-1,6-bisphosphate <-> Glycerone-phosphate + Glyceraldehyde3-phosphate  (cytosol)
   Genes: Cecum_out_p_ctg_gfa_seq_fa_len_circular__1466654_1467574

4. D-Fructose 1-phosphate D-glyceraldehyde-3-phosphate-lyase, EC 4.1.2.13, 4.1.2.7
   D-fructose-1-phosphate <-> Glycerone-phosphate + D-Glyceraldehyde  (cytosol)
   Genes: Cecum_out_p_ctg_gfa_seq_fa_len_circular__1466654_1467574

5. beta-D-fructose-1,6-bisphosphate D-glyceraldehyde-3-phosphate-lyase (glycerone-phosphate-forming), EC 4.1.2.13, 4.1.2.7
   1,6-di-O-phosphonato-beta-D-fructofuranose <-> Glycerone-phosphate + Glyceraldehyde3-phosphate  (cytosol)
   Genes: Cecum_out_p_ctg_gfa_seq_fa_len_circular__1466654_1467574

6. sedoheptulose-7-phosphate:D-glyceraldehyde-3-phosphate glyceronetransferase, EC 2.2.1.2
   Glyceraldehyde3-phosphate + Sedoheptulose7-phosphate <-> D-fructose-6-phosphate + D-Erythrose4-phosphate  (cytosol)
   Genes: Cecum_out_p_ctg_gfa_seq_fa_len_circular__1804250_1803630

7. ATP:D-fructose-6-phosphate 1-phosphotransferase, EC 2.7.1.11
   ATP + D-fructose-6-phosphate -> H+ + ADP + D-fructose-1,6-bisphosphate  (cytosol)
   Genes: Cecum_out_p_ctg_gfa_seq_fa_len_circular__1662609_1661479

8. CTP:D-fructose-6-phosphate 1-phosphotransferase, EC 2.7.1.11
   CTP + D-fructose-6-phosphate -> H+ + CDP + D-fructose-1,6-bisphosphate  (cytosol)
   Genes: Cecum_out_p_ctg_gfa_seq_fa_len_circular__1662609_1661479

9. UTP:D-fructose-6-phosphate 1-phosphotransferase, EC 2.7.1.11
   UTP + D-fructose-6-phosphate -> H+ + UDP + D-fructose-1,6-bisphosphate  (cytosol)
   Genes: Cecum_out_p_ctg_gfa_seq_fa_len_circular__1662609_1661479

10. ITP:D-fructose-6-phosphate 1-phosphotransferase, EC 2.7.1.11
   ITP + D-fructose-6-phosphate -> H+ + IDP + D-fructose-1,6-bisphosphate  (cytosol)
   Genes: Cecum_out_p_ctg_gfa_seq_fa_len_circular__1662609_1661479

11. CTP:Sedoheptulose 7-phosphate 1-phosphotransferase, EC 2.7.1.11
   CTP + Sedoheptulose7-phosphate -> H+ + CDP + Sedoheptulose 1,7-bisphosphate  (cytosol)
   Genes: Cecum_out_p_ctg_gfa_seq_fa_len_circular__1662609_1661479

12. UTP:Sedoheptulose 7-phosphate 1-phosphotransferase, EC 2.7.1.11
   UTP + Sedoheptulose7-phosphate -> H+ + UDP + Sedoheptulose 1,7-bisphosphate  (cytosol)
   Genes: Cecum_out_p_ctg_gfa_seq_fa_len_circular__1662609_1661479

13. ITP:Sedoheptulose 7-phosphate 1-phosphotransferase, EC 2.7.1.11
   ITP + Sedoheptulose7-phosphate -> H+ + IDP + Sedoheptulose 1,7-bisphosphate  (cytosol)
   Genes: Cecum_out_p_ctg_gfa_seq_fa_len_circular__1662609_1661479

14. ATP:D-tagatose-6-phosphate 1-phosphotransferase, EC 2.7.1.11
   ATP + D-Tagatose 6-phosphate -> H+ + ADP + D-Tagatose 1,6-biphosphate  (cytosol)
   Genes: Cecum_out_p_ctg_gfa_seq_fa_len_circular__1662609_1661479

15. CTP:D-Tagatose 6-phosphate 1-phosphotransferase, EC 2.7.1.11
   CTP + D-Tagatose 6-phosphate -> H+ + CDP + D-Tagatose 1,6-biphosphate  (cytosol)
   Genes: Cecum_out_p_ctg_gfa_seq_fa_len_circular__1662609_1661479

16. UTP:D-Tagatose 6-phosphate 1-phosphotransferase, EC 2.7.1.11
   UTP + D-Tagatose 6-phosphate -> H+ + UDP + D-Tagatose 1,6-biphosphate  (cytosol)
   Genes: Cecum_out_p_ctg_gfa_seq_fa_len_circular__1662609_1661479

17. ITP:D-Tagatose 6-phosphate 1-phosphotransferase, EC 2.7.1.11
   ITP + D-Tagatose 6-phosphate -> H+ + IDP + D-Tagatose 1,6-biphosphate  (cytosol)
   Genes: Cecum_out_p_ctg_gfa_seq_fa_len_circular__1662609_1661479

18. CTP:D-fructose-6-phosphate 1-phosphotransferase, EC 2.7.1.11
   CTP + 6-O-phosphonato-beta-D-fructofuranose -> H+ + CDP + 1,6-di-O-phosphonato-beta-D-fructofuranose  (cytosol)
   Genes: Cecum_out_p_ctg_gfa_seq_fa_len_circular__1662609_1661479

19. UTP:D-fructose-6-phosphate 1-phosphotransferase, EC 2.7.1.11
   UTP + 6-O-phosphonato-beta-D-fructofuranose -> H+ + UDP + 1,6-di-O-phosphonato-beta-D-fructofuranose  (cytosol)
   Genes: Cecum_out_p_ctg_gfa_seq_fa_len_circular__1662609_1661479

20. ITP:D-fructose-6-phosphate 1-phosphotransferase, EC 2.7.1.11
   ITP + 6-O-phosphonato-beta-D-fructofuranose -> H+ + IDP + 1,6-di-O-phosphonato-beta-D-fructofuranose  (cytosol)
   Genes: Cecum_out_p_ctg_gfa_seq_fa_len_circular__1662609_1661479

21. ATP:D-fructose-6-phosphate 1-phosphotransferase, EC 2.7.1.11
   ATP + 6-O-phosphonato-beta-D-fructofuranose -> H+ + ADP + 1,6-di-O-phosphonato-beta-D-fructofuranose  (cytosol)
   Genes: Cecum_out_p_ctg_gfa_seq_fa_len_circular__1662609_1661479

Genes: Cecum_out_p_ctg_gfa_seq_fa_len_circular__1662609_1661479, Cecum_out_p_ctg_gfa_seq_fa_len_circular__1466654_1467574, Cecum_out_p_ctg_gfa_seq_fa_len_circular__1804250_1803630